Cardiolipin Biosynthesis CL(15:0/18:1(11Z)/18:3(9Z,12Z,15Z)/18:3(9Z,12Z,15Z)) (SMP0098076, PW099099)

Organism: Drosophila melanogaster
Category: Metabolite Pathway / Metabolic

Description
Cardiolipin (CL) is an important component of the inner mitochondrial membrane where it constitutes about 20% of the total lipid composition. It is essential for the optimal function of numerous enzymes that are involved in mitochondrial energy metabolism (Wikipedia). Cardiolipin biosynthesis occurs mainly in the mitochondria, but there also exists an alternative synthesis route for CDP-diacylglycerol that takes place in the endoplasmic reticulum. This second route may supplement this pathway. All membrane-localized enzymes are coloured dark green in the image. First, dihydroxyacetone phosphate (or glycerone phosphate) from glycolysis is used by the cytosolic enzyme glycerol-3-phosphate dehydrogenase [NAD(+)] to synthesize sn-glycerol 3-phosphate. Second, the mitochondrial outer membrane enzyme glycerol-3-phosphate acyltransferase esterifies an acyl-group to the sn-1 position of sn-glycerol 3-phosphate to form 1-acyl-sn-glycerol 3-phosphate (lysophosphatidic acid or LPA). Third, the enzyme 1-acyl-sn-glycerol-3-phosphate acyltransferase converts LPA into phosphatidic acid (PA or 1,2-diacyl-sn-glycerol 3-phosphate) by esterifying an acyl-group to the sn-2 position of the glycerol backbone. PA is then transferred to the inner mitochondrial membrane to continue cardiolipin synthesis. Fourth, magnesium-dependent phosphatidate cytidylyltransferase catalyzes the conversion of PA into CDP-diacylglycerol. Fifth, CDP-diacylglycerol--glycerol-3-phosphate 3-phosphatidyltransferase synthesizes phosphatidylglycerophosphate (PGP). Sixth, phosphatidylglycerophosphatase and protein-tyrosine phosphatase dephosphorylates PGP to form phosphatidylglycerol (PG). Last, cardiolipin synthase catalyzes the synthesis of cardiolipin by transferring a phosphatidyl group from a second CDP-diacylglycerol to PG. It requires a divalent metal cation cofactor.

Proteins
Phosphatidate cytidylyltransferase (CdsA-RA, B6IDT4); BcDNA.GH07066 (mino, Q9Y137); 1-acyl-sn-glycerol-3-phosphate acyltransferase (Agpat1, Q9VYJ4); Glycerol-3-phosphate dehydrogenase [NAD(+)], cytoplasmic (Gpdh, Q9VML0); CDP-diacylglycerol--glycerol-3-phosphate 3-phosphatidyltransferase (PL D, Q9VE36); Phosphatidylglycerophosphatase and protein-tyrosine phosphatase 1 (PTPMT1, Q9VCI6); Probable cardiolipin synthase (CMP-forming) (CLS, Q9VBN4)

Metabolites
CDP-DG(15:0/18:1(11Z)); CDP-DG(18:3(9Z,12Z,15Z)/18:3(9Z,12Z,15Z)); CL(15:0/18:1(11Z)/18:3(9Z,12Z,15Z)/18:3(9Z,12Z,15Z)); Coenzyme A; Cytidine monophosphate; Cytidine triphosphate; Dihydroxyacetone phosphate; Glycerol 3-phosphate; Hydrogen Ion; LPA(15:0/0:0); NAD; NADH; PA(15:0/18:1(11Z)); PG(15:0/18:1(11Z)); PGP(15:0/18:1(11Z)); Pentadecanoyl-CoA; Phosphate; Pyrophosphate; Water; cis-Vaccenoyl-CoA

Reactions and transport
1. NADH + Dihydroxyacetone phosphate + Hydrogen Ion => NAD + Glycerol 3-phosphate; catalysed by Glycerol-3-phosphate dehydrogenase [NAD(+)], cytoplasmic (Gpdh)
2. Pentadecanoyl-CoA + Glycerol 3-phosphate => Coenzyme A + LPA(15:0/0:0); catalysed by BcDNA.GH07066 (mino)
3. LPA(15:0/0:0) + cis-Vaccenoyl-CoA => Coenzyme A + PA(15:0/18:1(11Z)); catalysed by 1-acyl-sn-glycerol-3-phosphate acyltransferase (Agpat1)
4. Transport: PA(15:0/18:1(11Z)) [Mitochondrial Outer Membrane] => PA(15:0/18:1(11Z)) [Mitochondrial Inner Membrane]
5. Cytidine triphosphate + PA(15:0/18:1(11Z)) => Pyrophosphate + CDP-DG(15:0/18:1(11Z)); catalysed by Phosphatidate cytidylyltransferase (CdsA-RA); EC 2.7.7.41
6. Glycerol 3-phosphate + CDP-DG(15:0/18:1(11Z)) => Cytidine monophosphate + PGP(15:0/18:1(11Z)); catalysed by CDP-diacylglycerol--glycerol-3-phosphate 3-phosphatidyltransferase (PL D); EC 2.7.8.5
7. Water + PGP(15:0/18:1(11Z)) => PG(15:0/18:1(11Z)) + Phosphate; catalysed by Phosphatidylglycerophosphatase and protein-tyrosine phosphatase 1 (PTPMT1)
8. CDP-DG(18:3(9Z,12Z,15Z)/18:3(9Z,12Z,15Z)) + PG(15:0/18:1(11Z)) => Cytidine monophosphate + CL(15:0/18:1(11Z)/18:3(9Z,12Z,15Z)/18:3(9Z,12Z,15Z)); catalysed by Probable cardiolipin synthase (CMP-forming) (CLS)

Linked pathways
Glycolysis via Dihydroxyacetone phosphate

References
PMID 21676256, PMID 22409430, PMID 21985965, PMID 10731132, PMID 12537568, PMID 12537572